AGORA2 Salmonella enterica subsp enterica serovar Schwarzengrund str SL480: Squalene and cholesterol synthesis
Organism: Salmonella enterica subsp enterica serovar Schwarzengrund str SL480
4 reactions and 7 genes.

1. Diphosphomevalonate Decarboxylase, Cytosol
   (R)-5-Diphosphomevalonate + ATP => ADP + CO2 + Isopentenyl diphosphate + phosphate  (cytosol)
   Genes: WP_000137617.1

2. Isopentenyl-Diphosphate D-Isomerase, EC 5.3.3.2
   Isopentenyl diphosphate <=> Dimethylallyl diphosphate  (cytosol)
   Genes: SESB_RS06675 or WP_000133994.1

3. (2E,6E)-farnesyl-diphosphate diphosphate-lyase(alpha-farnesene-forming)
   Farnesyl diphosphate <=> alpha-Farnesene + Diphosphate  (cytosol)
   Genes: SESB_RS12370 or WP_000918457.1

4. Mevalonate Kinase (ATP) Cytosol
   ATP + (R)-mevalonate => (R)-5-phosphonatomevalonate(3-) + ADP + H+  (cytosol)
   Genes: SESB_RS13620 or WP_001219270.1